Ubiquinone and other terpenoid-quinone biosynthesis in Saccharomyces cerevisiae S288C
Subsystem of Model Exported from COBRA Toolbox (hongzhonglu/yeast_GEM_multi_omics_analysis), a genome-scale metabolic model of Saccharomyces cerevisiae S288C. It holds 4 reactions and 1 gene.

reaction | equation | compartment | EC | gene rule | PMID
r_0070: 4-hydroxybenzoate formation | 4-hydroxybenzoyl-CoA + H2O → 4-hydroxybenzoate + CoA + H+ | cytoplasm | - | - | -
r_0461: geranylgeranyltranstransferase | geranylgeranyl diphosphate + isopentenyl diphosphate → diphosphate + pentaprenyl diphosphate | cytoplasm | - | - | -
r_1685: chorismate pyruvate lyase | chorismate → 4-hydroxybenzoate + pyruvate | cytoplasm | - | - | -
r_4158: NADPH2:quinone oxidoreductase | H+ + NADPH + 2 quinone ⇌ NADP(+) + 2 1,4-benzosemiquinone | cytoplasm | - | ZTA1 | -